AGORA2 Escherichia coli FDA505: Pyruvate metabolism
Organism: Escherichia coli FDA505
35 reactions and 68 genes.

1. S-(2-Hydroxyacyl)glutathione hydrolase (2HAGH)
   H2O + S-(2-Hydroxyacyl)glutathione <-> 2-Hydroxy carboxylate + Reduced glutathione  (cytosol)
   Genes: WP_000286494.1

2. Lactoylglutathione Lyase (LGTHL), EC 4.4.1.5
   Reduced glutathione + methylglyoxal -> (R)-S-lactoylglutathionate(1-)  (cytosol)
   Genes: ECFDA505_RS14335 or WP_001237796.1

3. Hydroxyacylglutathione Hydrolase (GLYOX), EC 3.1.2.6
   H2O + (R)-S-lactoylglutathionate(1-) -> Reduced glutathione + H+ + D-lactate  (cytosol)
   Genes: (WP_001052715.1 or ECFDA505_RS23530) or WP_000286494.1

4. D-Lactate dehydrogenase irreversible (D_LACD), EC 1.1.2.4, 1.1.2.5
   2 Ferricytochrome c + D-lactate -> 2 Ferrocytochrome C + 2 H+ + Pyruvate  (cytosol)
   Genes: ECFDA505_RS11605 or WP_000097342.1 or ECFDA505_RS15660

5. 2-aceto-2-hydroxybutanoate synthase (ACHBS), EC 2.2.1.6
   2-Oxobutanoate + H+ + Pyruvate -> (S)-2-Aceto-2-hydroxybutanoate + CO2  (cytosol)
   Genes: WP_000168421.1 or WP_000751612.1

6. 4-hydroxy-2-oxohexanoate pyruvate-lyase (propanal-forming) (HOHPL)
   Propanal + Pyruvate <-> 4-Hydroxy-2-oxohexanoate  (cytosol)
   Genes: WP_001013510.1 or ECFDA505_RS22685

7. D-Lactate Dehydrogenase (LDH_D), EC 1.1.1.28
   D-lactate + NAD+ <-> H+ + NADH + Pyruvate  (cytosol)
   Genes: (ECFDA505_RS11605 or WP_000097342.1 or ECFDA505_RS15660) or (ECFDA505_RS11605 or ECFDA505_RS15660 or WP_000097342.1)

8. pyruvate formate lyase (PFL), EC 2.3.1.54
   CoA + Pyruvate -> Acetyl-CoA + Formate  (cytosol)
   Genes: (ECFDA505_RS02300 or ECFDA505_RS06745) or (ECFDA505_RS19840 or ECFDA505_RS20240 or ECFDA505_RS02295)

9. acetaldehyde dehydrogenase (acetylating) (ACALD), EC 1.2.1.10
   Acetaldehyde + CoA + NAD+ <-> Acetyl-CoA + H+ + NADH  (cytosol)
   Genes: ECFDA505_RS16740 or WP_000044300.1 or ECFDA505_RS09915

10. Acetyl-CoA:carbon-dioxide ligase (ADP-forming) (ACCOACL), EC 6.4.1.2
   Acetyl-CoA + Carboxybiotin-carboxyl-carrier protein -> Holocarboxylase (biotin covalent bound to Lys residue of apoC) + Malonyl-CoA  (cytosol)
   Genes: ECFDA505_RS23670 and ECFDA505_RS10710

11. Pyruvate-flavodoxin oxidoreductase (EC 1.2.7.-) (POR4), EC 1.2.7.1
   Acetyl-CoA + CO2 + Reduced ferredoxin <-> CoA + Oxidized ferredoxin + H+ + Pyruvate  (cytosol)
   Genes: ECFDA505_RS15670

12. pyruvate oxidase (POX), EC 1.2.2.2
   H2O + Pyruvate + Ubiquinone-8 -> Acetate + CO2 + Ubiquinol-8  (cytosol)
   Genes: ECFDA505_RS19980

13. acetate kinase (ACKr), EC 2.7.2.1
   Acetate + ATP <-> Acetyl phosphate + ADP  (cytosol)
   Genes: (WP_000095707.1 or ECFDA505_RS06740 or ECFDA505_RS10810) or (ECFDA505_RS06740 or WP_001301837.1)

14. acylphosphatase (2) (ACYP_2), EC 3.6.1.7
   Acetyl phosphate + H2O -> Acetate + H+ + phosphate  (cytosol)
   Genes: ECFDA505_RS19530

15. Pyrophosphate:acetate phosphotransferase (PPIACPT)
   Acetate + Diphosphate -> Acetyl phosphate + phosphate  (cytosol)
   Genes: WP_000855395.1 or WP_000038002.1 or WP_000661633.1 or ECFDA505_RS21835 or ECFDA505_RS22860

16. phosphotransacetylase (PTAr), EC 2.3.1.8
   Acetyl-CoA + phosphate <-> Acetyl phosphate + CoA  (cytosol)
   Genes: ECFDA505_RS10805 or WP_000086716.1 or WP_000582946.1

17. pyruvate oxidase (PYROX), EC 1.2.3.3
   H+ + O2 + phosphate + Pyruvate -> Acetyl phosphate + CO2 + Hydrogen peroxide  (cytosol)
   Genes: WP_000815358.1

18. Formate-hydrogen lyase (FHL), EC 1.2.1.2, 1.12.1.2
   Formate + H+ -> CO2 + Hydrogen  (cytosol)

19. D-lactate dehydrogenase (LDH_D2), EC 1.1.2.4
   D-lactate + Ubiquinone-8 -> Pyruvate + Ubiquinol-8  (cytosol)
   Genes: ECFDA505_RS11605 or WP_000097342.1 or ECFDA505_RS15660

20. aldehyde dehydrogenase (aminoacetaldehyde, nad[c]) (AACGLYDH), EC 1.2.1.3
   Aminoacetaldehyde + H2O + NAD+ <-> Glycine + 2 H+ + NADH  (cytosol)
   Genes: WP_000048659.1 or WP_000153502.1 or WP_001301920.1 or WP_001075665.1 or WP_000115947.1

21. (R)-Acetoin racemase (ACTNR)
   (R)-Acetoin <-> (S)-Acetoin  (cytosol)
   Genes: ECFDA505_RS05600 or WP_000816280.1

22. 2-Oxogluterate synthase (AKGS), EC 1.2.4.2, 1.8.1.4, 2.3.1.61
   CO2 + NADH + Succinyl-CoA -> 2-Oxoglutarate + CoA + NAD+  (cytosol)
   Genes: ECFDA505_RS20980 or ECFDA505_RS20975

23. alcohol dehydrogenase (glycerol) (ALCD19), EC 1.1.1.1
   D-Glyceraldehyde + H+ + NADH <-> Glycerol + NAD+  (cytosol)
   Genes: (ECFDA505_RS22820 or ECFDA505_RS04245 or ECFDA505_RS00770 or ECFDA505_RS16740 or ECFDA505_RS04750) or WP_001186359.1

24. Alcohol Dehydrogenase (L-Lactaldehyde) (ALCD22_L), EC 1.1.1.21, 1.1.1.6
   (S)-lactaldehyde + NAD+ -> H+ + methylglyoxal + NADH  (cytosol)
   Genes: WP_001186359.1

25. Lactaldehyde Dehydrogenase (LCADi), EC 1.2.1.22
   H2O + (S)-lactaldehyde + NAD+ -> 2 H+ + L-lactate + NADH  (cytosol)
   Genes: ECFDA505_RS04255 or ECFDA505_RS15575

26. S lactate acetaldehyde lyase formate forming (LACL)
   L-lactate -> Acetaldehyde + Formate  (cytosol)
   Genes: ECFDA505_RS00290

27. L-Lactate dehydrogenase, irreversible (L_LACD)
   2 Ferricytochrome c + L-lactate -> 2 Ferrocytochrome C + 2 H+ + Pyruvate  (cytosol)
   Genes: ECFDA505_RS04165

28. L-Lactate dehydrogenase (ubiquinone) (L_LACD2), EC 1.1.2.3
   L-lactate + Ubiquinone-8 -> Pyruvate + Ubiquinol-8  (cytosol)
   Genes: ECFDA505_RS04165

29. L-Lactate dehydrogenase (menaquinone) (L_LACD3), EC 1.1.2.3
   L-lactate + Menaquinone 8 -> Menaquinol 8 + Pyruvate  (cytosol)
   Genes: ECFDA505_RS04165

30. Lactaldehyde reductase (glycolaldehyde) (LCAR2)
   glycolaldehyde + H+ + NADH <-> 1,2-Ethanediol + NAD+  (cytosol)
   Genes: WP_000013588.1 or ECFDA505_RS08330

31. Malic Enzyme (NADP) (ME2), EC 1.1.1.40
   L-malate + NADP+ -> CO2 + NADPH + Pyruvate  (cytosol)
   Genes: ECFDA505_RS09875

32. Dihydroxyacetone phosphotransferase (DHAPT), EC 2.7.1.121
   glycerone + Phosphoenolpyruvate -> Dihydroxyacetone phosphate + Pyruvate  (cytosol)
   Genes: ECFDA505_RS16940 or ECFDA505_RS16940 or ECFDA505_RS16940 or ECFDA505_RS16935 or ECFDA505_RS16940 or ECFDA505_RS16930

33. Methylglyoxal Synthase (MGSA), EC 4.2.3.3
   Dihydroxyacetone phosphate -> methylglyoxal + phosphate  (cytosol)
   Genes: ECFDA505_RS19555 or WP_000424181.1

34. phosphoenolpyruvate carboxylase (PPC), EC 4.1.1.31
   CO2 + H2O + Phosphoenolpyruvate -> H+ + Oxaloacetate + phosphate  (cytosol)
   Genes: WP_001005582.1 or ECFDA505_RS02275

35. Pyrophosphate:oxaloacetate carboxy-lyase (transphosphorylating) (PPIOAACL)
   Oxaloacetate + Diphosphate -> CO2 + Phosphoenolpyruvate + phosphate  (cytosol)
   Genes: ECFDA505_RS07715 or WP_000122080.1

Genes: WP_000286494.1, WP_000048659.1, WP_000153502.1, WP_001301920.1, WP_001075665.1, WP_000115947.1, ECFDA505_RS16740, WP_000044300.1, ECFDA505_RS09915, ECFDA505_RS23670, ECFDA505_RS10710, WP_000168421.1, WP_000751612.1, WP_000095707.1, ECFDA505_RS06740, ECFDA505_RS10810, WP_001301837.1, ECFDA505_RS05600, WP_000816280.1, ECFDA505_RS19530, ECFDA505_RS20980, ECFDA505_RS20975, ECFDA505_RS22820, ECFDA505_RS04245, ECFDA505_RS00770, ECFDA505_RS04750, WP_001186359.1, ECFDA505_RS16940, ECFDA505_RS16935, ECFDA505_RS16930, ECFDA505_RS11605, WP_000097342.1, ECFDA505_RS15660, WP_001052715.1, ECFDA505_RS23530, WP_001013510.1, ECFDA505_RS22685, ECFDA505_RS00290, ECFDA505_RS04255, ECFDA505_RS15575, WP_000013588.1, ECFDA505_RS08330, ECFDA505_RS14335, WP_001237796.1, ECFDA505_RS04165, ECFDA505_RS09875, ECFDA505_RS19555, WP_000424181.1, ECFDA505_RS02300, ECFDA505_RS06745, ECFDA505_RS19840, ECFDA505_RS20240, ECFDA505_RS02295, ECFDA505_RS15670, ECFDA505_RS19980, WP_001005582.1, ECFDA505_RS02275, WP_000855395.1, WP_000038002.1, WP_000661633.1, ECFDA505_RS21835, ECFDA505_RS22860, ECFDA505_RS07715, WP_000122080.1, ECFDA505_RS10805, WP_000086716.1, WP_000582946.1, WP_000815358.1